One subsystem of KBase model GCF_000612685.1, a genome-scale metabolic model of Castellaniella defragrans 65Phen: 4 reactions and 7 genes.
The model file names no subsystems; reactions are grouped by the subsystem or pathway that their identifiers have in BiGG, VMH, KEGG or MetaCyc, so a group may be only a fragment of its pathway.

- S-Adenosyl-L-methionine + S + Dethiobiotin => L-Methionine + H+ + BIOT + 5'-Deoxyadenosine in the cytosol. Biotin synthase (EC 2.8.1.6), encoded by BN940_RS15095.
- NADH + H+ + 2-C-methyl-D-erythritol2-4-cyclodiphosphate => H2O + NAD + 1-Hydroxy-2-methyl-2-butenyl 4-diphosphate in the cytosol. 2C-methyl-D-erythritol 2,4 cyclodiphosphate dehydratase, encoded by BN940_RS08035.
- ATP + L-Tyrosine + L-Cysteine + 1-deoxy-D-xylulose5-phosphate => H2O + CO2 + PPi + AMP + L-Alanine + 2 H+ + 4-Methyl-5--2-phosphoethyl-thiazole + 4-Hydroxy-benzylalcohol in the cytosol. thiazole phosphate synthesis, encoded by BN940_RS03205 and BN940_RS03365 and BN940_RS06190 and BN940_RS15500 and BN940_RS02650.
- S-Adenosyl-L-methionine + 2-Demethylmenaquinone 8 => S-Adenosyl-homocysteine + H+ + Menaquinone 8 in the cytosol. S-adenosylmethione:2-demethylmenaquinone methyltransferase, no gene assigned.

Genes: BN940_RS15095, BN940_RS08035, BN940_RS03205, BN940_RS03365, BN940_RS06190, BN940_RS15500, BN940_RS02650

Subsystem: Cofactor and Prosthetic Group Biosynthesis